Nitrogen cycle - Candidatus Thioglobus autotrophicus
KEGG pathway tho01310
Organism: Candidatus Thioglobus autotrophicus (Prokaryotes > Bacteria > other Gammaproteobacteria > Thioglobus)
Projected from a reference pathway through KEGG orthologs, so not all of it need apply to this organism.
Class: Pathway map

## Denitrification, nitrate => nitrogen (module M00529, partly present)
1. Nitrate => Nitrite. Nitrite + Acceptor + H2O <=> Nitrate + Reduced acceptor (R00798, EC 1.7.99.-). Catalysed by nitrate reductase / nitrite oxidoreductase, alpha subunit: narZ (SP60_06775); nitrate reductase / nitrite oxidoreductase, beta subunit: narH (SP60_06780); nitrate reductase gamma subunit: narI (SP60_06790); nitrate reductase (cytochrome): SP60_06890; nitrate reductase (cytochrome), electron transfer subunit: SP60_06895.
- Alternative to step 1: Nitrate => Nitrite. 2 Ferrocytochrome + Nitrate <=> 2 Ferricytochrome + Nitrite + H2O (R03071, EC 1.9.6.1). Catalysed by nitrate reductase (cytochrome): SP60_06890.
2. Nitrite => Nitric oxide. Reaction R00783 or R00785. No gene is listed for this step.
3. Nitric oxide => Nitrous oxide. 2 Nitric oxide + 2 Ferrocytochrome c + 2 H+ <=> Nitrous oxide + 2 Ferricytochrome c + H2O (R00294, EC 1.7.2.5). Catalysed by nitric oxide reductase subunit C: SP60_04195; nitric oxide reductase subunit B: SP60_04200.
4. Nitrous oxide => Nitrogen. Reaction R02804. No gene is listed for this step.

## Further reactions
- Hydroxylamine => Nitrite. Hydroxylamine + H2O + 4 Ferricytochrome c <=> Nitrite + 4 Ferrocytochrome c + 5 H+ (R10164, EC 1.7.2.6). Catalysed by hydroxylamine dehydrogenase: SP60_06870.
- Nitrate => Nitrite. Nitrate + Hydroquinone <=> Nitrite + Quinone + H2O (R09497, EC 1.7.5.1). Catalysed by nitrate reductase / nitrite oxidoreductase, alpha subunit: narZ; nitrate reductase / nitrite oxidoreductase, beta subunit: narH; nitrate reductase gamma subunit: narI.
